One subsystem of AGORA2 Pseudomonas aeruginosa PA45, a genome-scale metabolic model of Pseudomonas aeruginosa PA45, version 2.01: 195 reactions and 83 genes (part 1 of 2).
Reactions are grouped by the subsystem they have in other AGORA2 strains.

reaction | equation | compartment | EC | gene rule | PMID
1,3-propanediol dehydrogenase, reversible | 3-Hydroxypropanal + H+ + NADH ⇌ Propane-1,3-diol + NAD+ | cytoplasm | 1.1.1.202 | WP_003122775.1 or WP_003122775.1 | -
CDPcholine:1-alkenyl-2-acylglycerol cholinephosphotransferase | 1-Alkenyl-2-acylglycerol + CDPcholine ⇌ Choline plasmalogen + CMP + H+ | cytoplasm | - | WP_003086787.1 | -
Acetyl-CoA:1-alkyl-sn-glycero-3-phosphate 2-O-acetyltransferase | 1-alkyl-sn-glycerol 3-phosphate(1-) + Acetyl-CoA + H+ ⇌ 2-Acetyl-1-alkyl-sn-glycero-3-phosphate + CoA | cytoplasm | - | H734_RS18035 | -
14-methyl-hexa-decanoyl-ACP[acyl-carrier-protein] transferase | 14-methyl-hexa-decanoyl-ACP + CoA ⇌ acyl carrier protein + fa12coa,Anteiso-C17:0 CoA Anteisoheptadecanoyl-CoA | cytoplasm | 2.3.1.180 | WP_003104134.1 or H734_RS11125 or H734_RS27985 | -
2-methylbutanoyl-CoA[acyl-carrier-protein] transferase | 2-methylbutanoyl-CoA(4-) + acyl carrier protein ⇌ 2-methylbutanoyl-ACP,2-methylbutyryl-ACP + CoA | cytoplasm | 2.3.1.180 | H734_RS11125 or H734_RS27985 or WP_003104134.1 | -
12-methyl-tetra-decanoyl-ACP[acyl-carrier-protein] transferase | 12-methyl-tetra-decanoyl-ACP + CoA ⇌ acyl carrier protein + fa4coa,Anteiso-C15:0 CoA Anteisopentadecanoyl-CoA | cytoplasm | 2.3.1.180 | WP_003104134.1 or H734_RS27985 or H734_RS11125 | -
2-methylpropionyl-CoA[acyl-carrier-protein] transferase | acyl carrier protein + isobutyryl-CoA(4-) ⇌ 2-methylpropionyl-ACP,isobutyryl-ACP + CoA | cytoplasm | 2.3.1.180 | WP_003104134.1 or H734_RS27985 or H734_RS11125 | -
14-methyl-pentadecanoyl-ACP[acyl-carrier-protein] transferase | 14-methyl-pentadecanoyl-ACP + CoA ⇌ acyl carrier protein + fa6coa,Iso-C16:0 CoA Isohexadecanoyl-CoA | cytoplasm | 2.3.1.180 | WP_003104134.1 or H734_RS27985 or H734_RS11125 | -
15-methyl-hexa-decanoyl-ACP[acyl-carrier-protein] transferase | 15-methyl-hexa-decanoyl-ACP + CoA ⇌ acyl carrier protein + fa11coa, Iso-C17:0 CoA Isoheptadecanoyl-CoA | cytoplasm | 2.3.1.180 | WP_003104134.1 or H734_RS11125 or H734_RS27985 | -
13-methyl-tetra-decanoyl-ACP[acyl-carrier-protein] transferase | 13-methyl-tetra-decanoyl-ACP + CoA ⇌ acyl carrier protein + fa3coa,Iso-C15:0 CoA Isopentadecanoyl-CoA | cytoplasm | 2.3.1.180 | WP_003104134.1 or H734_RS27985 or H734_RS11125 | -
12-methyl-tridecanoyl-ACP[acyl-carrier-protein] transferase | 12-methyl-tridecanoyl-ACP + CoA ⇌ acyl carrier protein + fa1coa,Iso-C14:0 CoA Isotetradecanoyl-CoA | cytoplasm | 2.3.1.180 | WP_003104134.1 or H734_RS11125 or H734_RS27985 | -
3-methylbutanoyl-CoA[acyl-carrier-protein] transferase | acyl carrier protein + Isovaleryl-CoA ⇌ 3-methylbutanoyl-ACP,isovaleryl-ACP + CoA | cytoplasm | 2.3.1.180 | H734_RS11125 or H734_RS27985 or WP_003104134.1 | -
hexadecanoyl-ACP[acyl-carrier-protein] transferase | CoA + Palmitoyl-ACP (n-C16:0ACP) ⇌ acyl carrier protein + Palmitoyl-CoA (n-C16:0CoA) | cytoplasm | 2.3.1.180 | WP_003104134.1 or H734_RS11125 or H734_RS27985 | -
stearyl-ACP[acyl-carrier-protein] transferase | CoA + Octadecanoyl-ACP (n-C18:0ACP) ⇌ acyl carrier protein + Stearoyl-CoA (n-C18:0CoA) | cytoplasm | 2.3.1.180 | H734_RS11125 or H734_RS27985 or WP_003104134.1 | -
tetradecanoyl-ACP[acyl-carrier-protein] transferase | CoA + Myristoyl-ACP (n-C14:0ACP) ⇌ acyl carrier protein + Tetradecanoyl-CoA (n-C14:0CoA) | cytoplasm | 2.3.1.180 | H734_RS11125 or H734_RS27985 or WP_003104134.1 | -
myristoyl-1-acylglycerol-3-phosphate O-acyltransferase | 1-tetradecanoyl-sn-glycerol 3-phosphate + Tetradecanoyl-CoA (n-C14:0CoA) → CoA + 1,2-ditetradecanoyl-sn-glycerol 3-phosphate | cytoplasm | 2.3.1.51 | H734_RS08295 or H734_RS19980 or H734_RS26880 or WP_003120065.1 or H734_RS28735 | -
CDP-diacylglycerol synthetase (n-C14:0) | CTP + H+ + 1,2-ditetradecanoyl-sn-glycerol 3-phosphate → CDP-1,2-ditetradecanoylglycerol + Diphosphate | cytoplasm | 2.7.7.41 | WP_003092388.1 or H734_RS08290 or WP_003089962.1 or H734_RS14625 | -
Phosphatidylglycerol synthase (n-C14:0) | CDP-1,2-ditetradecanoylglycerol + Glycerol 3-phosphate → CMP + H+ + Phosphatidylglycerophosphate (ditetradecanoyl, n-C14:0) | cytoplasm | 2.7.8.5 | WP_003090349.1 or H734_RS08320 or H734_RS08555 | -
phosphatidylglycerol phosphate phosphatase (n-C14:0) | H2O + Phosphatidylglycerophosphate (ditetradecanoyl, n-C14:0) → Phosphatidylglycerol (ditetradecanoyl, n-C14:0) + phosphate | cytoplasm | 3.1.3.27 | WP_003093304.1 or H734_RS16700 | -
myristoyl-cardiolipin synthase | 2 Phosphatidylglycerol (ditetradecanoyl, n-C14:0) ⇌ cardiolipin (tetratetradecanoyl, n-C14:0) + Glycerol | cytoplasm | 2.7.8.- | H734_RS19230 or H734_RS06225 or H734_RS25915 or H734_RS25490 or H734_RS19920 | -
palmitoyl-cardiolipin synthase | 2 Phosphatidylglycerol (dihexadecanoyl, n-C16:0) ⇌ cardiolipin (tetrahexadecanoyl, n-C16:0) + Glycerol | cytoplasm | 2.7.8.- | H734_RS25490 or H734_RS25915 or H734_RS06225 or H734_RS19230 or H734_RS19920 | -
stearoyl-cardiolipin synthase | 2 Phosphatidylglycerol (dioctadecanoyl, n-C18:0) ⇌ cardiolipin (tetraoctadecanoyl, n-C18:0) + Glycerol | cytoplasm | 2.7.8.- | H734_RS19920 or H734_RS25490 or H734_RS25915 or H734_RS06225 or H734_RS19230 | -
anteisopentadecanoyl-cardiolipin synthase | 2 Phosphatidylglycerol (12-methyl-tetradecanoyl, anteiso-C15) ⇌ cardiolipin (12-methyl-tetradecanoyl, anteiso-C15) + Glycerol | cytoplasm | 2.7.8.- | H734_RS19230 or H734_RS06225 or H734_RS25915 or H734_RS25490 or H734_RS19920 | -
anteisoheptadecanoyl-cardiolipin synthase | 2 Phosphatidylglycerol (14-methyl-hexadecanoyl, anteiso-C17) ⇌ cardiolipin (14-methyl-hexadecanoyl, anteiso-C17) + Glycerol | cytoplasm | 2.7.8.- | H734_RS19920 or H734_RS06225 or H734_RS25915 or H734_RS25490 or H734_RS19230 | -
isotetradecanoyl-cardiolipin synthase | 2 Phosphatidylglycerol (12-methyltridecanoyl, iso-C14) ⇌ cardiolipin (12-methyl-tridecanoyl, iso-C14) + Glycerol | cytoplasm | 2.7.8.- | H734_RS19230 or H734_RS25915 or H734_RS25490 or H734_RS06225 or H734_RS19920 | -
isopentadecanoyl-cardiolipin synthase | 2 Phosphatidylglycerol (13-methyltetradecanoyl, iso-C15) ⇌ cardiolipin (13-methyl-tetradecanoyl, iso-C15) + Glycerol | cytoplasm | 2.7.8.- | H734_RS19230 or H734_RS06225 or H734_RS25915 or H734_RS25490 or H734_RS19920 | -
isohexadecanoyl-cardiolipin synthase | 2 Phosphatidylglycerol (14-methylpentadecanoyl, iso-C16) ⇌ cardiolipin (14-methyl-pentadecanoyl, iso-C16) + Glycerol | cytoplasm | 2.7.8.- | H734_RS19230 or H734_RS25915 or H734_RS25490 or H734_RS06225 or H734_RS19920 | -
isoheptadecanoyl-cardiolipin synthase | 2 Phosphatidylglycerol (15-methyl-hexadecanoyl, iso-C17) ⇌ cardiolipin (15-methyl-hexadecanoyl, iso-C17) + Glycerol | cytoplasm | 2.7.8.- | H734_RS06225 or H734_RS25915 or H734_RS25490 or H734_RS19230 or H734_RS19920 | -
Glycerol Kinase | ATP + Glycerol → ADP + Glycerol 3-phosphate + H+ | cytoplasm | 2.7.1.30 | WP_003092161.1 or WP_003113886.1 or H734_RS14265 or H734_RS14280 or WP_003087165.1 | -
glycerol-3-phosphate acyltransferase (C12:0) | Dodecanoyl-ACP (n-C12:0ACP) + Glycerol 3-phosphate → 1-acyl-sn-glycerol 3-phosphate(2-) + acyl carrier protein | cytoplasm | 2.3.1.15 | WP_003085061.1 or H734_RS14735 or (H734_RS29880 and H734_RS11130) | -
1-tetradecanoyl-sn-glycerol 3-phosphate O-acyltransferase (n-C12:0) | 1-acyl-sn-glycerol 3-phosphate(2-) + Dodecanoyl-ACP (n-C12:0ACP) → acyl carrier protein + 1,2-didodecanoyl-sn-glycerol 3-phosphate | cytoplasm | 2.3.1.51 | H734_RS08295 or H734_RS19980 or WP_003120065.1 or H734_RS26880 or H734_RS28735 | -
CDP-diacylglycerol synthetase (n-C12:0) | CTP + H+ + 1,2-didodecanoyl-sn-glycerol 3-phosphate → CDP-1,2-didodecanoylglycerol + Diphosphate | cytoplasm | 2.7.7.41 | H734_RS14625 or WP_003089962.1 or WP_003092388.1 or H734_RS08290 | -
Phosphatidylglycerol synthase (n-C12:0) | CDP-1,2-didodecanoylglycerol + Glycerol 3-phosphate → CMP + H+ + Phosphatidylglycerophosphate (didodecanoyl, n-C12:0) | cytoplasm | 2.7.8.5 | WP_003090349.1 or H734_RS08555 or H734_RS08320 | -
phosphatidylglycerol phosphate phosphatase (n-C14:0) | H2O + Phosphatidylglycerophosphate (didodecanoyl, n-C12:0) → Phosphatidylglycerol (didodecanoyl, n-C12:0) + phosphate | cytoplasm | 3.1.3.27 | WP_003093304.1 or H734_RS16700 | -
Phosphatidylserine syntase (n-C12:0) | CDP-1,2-didodecanoylglycerol + L-serine → CMP + H+ + phosphatidylserine (didodecanoyl, n-C12:0) | cytoplasm | 2.7.8.8 | H734_RS22260 | -
Phosphatidylserine decarboxylase (n-C12:0) | H+ + phosphatidylserine (didodecanoyl, n-C12:0) → CO2 + phosphatidylethanolamine (didodecanoyl, n-C12:0) | cytoplasm | 4.1.1.65 | H734_RS23625 | -
Lysophospholipase L1 (2-acylglycerophosphotidate, n-C12:0) | 1-acyl-sn-glycerol 3-phosphate(2-) + H2O → laurate + Glycerol 3-phosphate + H+ | cytoplasm | 3.1.1.5 | H734_RS28475 or WP_003451500.1 or H734_RS12835 or WP_003122122.1 | -
glycerol-3-phosphate acyltransferase (C14:0) | Glycerol 3-phosphate + Myristoyl-ACP (n-C14:0ACP) → 1-tetradecanoyl-sn-glycerol 3-phosphate + acyl carrier protein | cytoplasm | 2.3.1.15 | WP_003085061.1 or H734_RS14735 or (H734_RS29880 and H734_RS11130) | -
1-tetradecanoyl-sn-glycerol 3-phosphate O-acyltransferase (n-C14:0) | 1-tetradecanoyl-sn-glycerol 3-phosphate + Myristoyl-ACP (n-C14:0ACP) → acyl carrier protein + 1,2-ditetradecanoyl-sn-glycerol 3-phosphate | cytoplasm | 2.3.1.51 | H734_RS19980 or H734_RS26880 or WP_003120065.1 or H734_RS28735 or H734_RS08295 | -
Lysophospholipase L1 (2-acylglycerophosphotidate, n-C14:0) | 1-tetradecanoyl-sn-glycerol 3-phosphate + H2O → Glycerol 3-phosphate + H+ + tetradecanoate (n-C14:0) | cytoplasm | 3.1.1.5 | WP_003122122.1 or H734_RS12835 or WP_003451500.1 or H734_RS28475 | -
glycerol-3-phosphate acyltransferase (C14:1) | Glycerol 3-phosphate + cis-tetradec-7-enoyl-[acyl-carrier protein] (n-C14:1) → 1-tetradec-7-enoyl-sn-glycerol 3-phosphate + acyl carrier protein | cytoplasm | 2.3.1.15 | WP_003085061.1 or H734_RS14735 or (H734_RS29880 and H734_RS11130) | -
1-tetradec-7-enoyl-sn-glycerol 3-phosphate O-acyltransferase (n-C14:1) | 1-tetradec-7-enoyl-sn-glycerol 3-phosphate + cis-tetradec-7-enoyl-[acyl-carrier protein] (n-C14:1) → acyl carrier protein + 1,2-ditetradec-7-enoyl-sn-glycerol 3-phosphate | cytoplasm | 2.3.1.51 | H734_RS08295 or H734_RS28735 or H734_RS26880 or WP_003120065.1 or H734_RS19980 | -
CDP-diacylglycerol synthetase (n-C14:1) | CTP + H+ + 1,2-ditetradec-7-enoyl-sn-glycerol 3-phosphate → CDP-1,2-ditetradec-7-enoylglycerol + Diphosphate | cytoplasm | 2.7.7.41 | WP_003089962.1 or WP_003092388.1 or H734_RS08290 or H734_RS14625 | -
Phosphatidylglycerol synthase (n-C14:1) | CDP-1,2-ditetradec-7-enoylglycerol + Glycerol 3-phosphate → CMP + H+ + Phosphatidylglycerophosphate (ditetradec-7-enoyl, n-C14:1) | cytoplasm | 2.7.8.5 | H734_RS08320 or H734_RS08555 or WP_003090349.1 | -
phosphatidylglycerol phosphate phosphatase (n-C14:1) | H2O + Phosphatidylglycerophosphate (ditetradec-7-enoyl, n-C14:1) → Phosphatidylglycerol (ditetradec-7-enoyl, n-C14:1) + phosphate | cytoplasm | 3.1.3.27 | WP_003093304.1 or H734_RS16700 | -
Phosphatidylserine syntase (n-C14:1) | CDP-1,2-ditetradec-7-enoylglycerol + L-serine → CMP + H+ + phosphatidylserine (ditetradec-7-enoyl, n-C14:1) | cytoplasm | 2.7.8.8 | H734_RS22260 | -
Phosphatidylserine decarboxylase (n-C14:1) | H+ + phosphatidylserine (ditetradec-7-enoyl, n-C14:1) → CO2 + phosphatidylethanolamine (ditetradec-7-enoyl, n-C14:1) | cytoplasm | 4.1.1.65 | H734_RS23625 | -
Lysophospholipase L1 (2-acylglycerophosphotidate, n-C14:1) | 1-tetradec-7-enoyl-sn-glycerol 3-phosphate + H2O → Glycerol 3-phosphate + H+ + tetradecenoate (n-C14:1) | cytoplasm | 3.1.1.5 | H734_RS28475 or WP_003451500.1 or H734_RS12835 or WP_003122122.1 | -
glycerol-3-phosphate acyltransferase (C16:0) | Glycerol 3-phosphate + Palmitoyl-ACP (n-C16:0ACP) → 1-hexadecanoyl-sn-glycerol 3-phosphate + acyl carrier protein | cytoplasm | 2.3.1.15 | H734_RS14735 or WP_003085061.1 or (H734_RS29880 and H734_RS11130) | -
palmitoyl-1-acylglycerol-3-phosphate O-acyltransferase | 1-hexadecanoyl-sn-glycerol 3-phosphate + Palmitoyl-CoA (n-C16:0CoA) → CoA + 1,2-dihexadecanoyl-sn-glycerol 3-phosphate | cytoplasm | 2.3.1.51 | H734_RS08295 or H734_RS19980 or H734_RS26880 or WP_003120065.1 or H734_RS28735 | -
CDP-diacylglycerol synthetase (n-C16:0) | CTP + H+ + 1,2-dihexadecanoyl-sn-glycerol 3-phosphate → CDP-1,2-dihexadecanoylglycerol + Diphosphate | cytoplasm | 2.7.7.41 | H734_RS14625 or H734_RS08290 or WP_003092388.1 or WP_003089962.1 | -
Phosphatidylglycerol synthase (n-C16:0) | CDP-1,2-dihexadecanoylglycerol + Glycerol 3-phosphate → CMP + H+ + Phosphatidylglycerophosphate (dihexadecanoyl, n-C16:0) | cytoplasm | 2.7.8.5 | WP_003090349.1 or H734_RS08555 or H734_RS08320 | -
phosphatidylglycerol phosphate phosphatase (n-C16:0) | H2O + Phosphatidylglycerophosphate (dihexadecanoyl, n-C16:0) → Phosphatidylglycerol (dihexadecanoyl, n-C16:0) + phosphate | cytoplasm | 3.1.3.27 | WP_003093304.1 or H734_RS16700 | -
Phosphatidylserine syntase (n-C16:0) | CDP-1,2-dihexadecanoylglycerol + L-serine → CMP + H+ + phosphatidylserine (dihexadecanoyl, n-C16:0) | cytoplasm | 2.7.8.8 | H734_RS22260 | -
Phosphatidylserine decarboxylase (n-C16:0) | H+ + phosphatidylserine (dihexadecanoyl, n-C16:0) → CO2 + phosphatidylethanolamine (dihexadecanoyl, n-C16:0) | cytoplasm | 4.1.1.65 | H734_RS23625 | -
1-hexadecanoyl-sn-glycerol 3-phosphate O-acyltransferase (n-C16:0) | 1-hexadecanoyl-sn-glycerol 3-phosphate + Palmitoyl-ACP (n-C16:0ACP) → acyl carrier protein + 1,2-dihexadecanoyl-sn-glycerol 3-phosphate | cytoplasm | 2.3.1.51 | H734_RS08295 or H734_RS26880 or WP_003120065.1 or H734_RS19980 or H734_RS28735 | -
Lysophospholipase L1 (2-acylglycerophosphotidate, n-C16:0) | 1-hexadecanoyl-sn-glycerol 3-phosphate + H2O → Glycerol 3-phosphate + H+ + Hexadecanoate (n-C16:0) | cytoplasm | 3.1.1.5 | WP_003451500.1 or H734_RS28475 or WP_003122122.1 or H734_RS12835 | -
glycerol-3-phosphate acyltransferase (C16:1) | Glycerol 3-phosphate + cis-hexadec-9-enoyl-[acyl-carrier protein] (n-C16:1) → 1-hexadec-9-enoyl-sn-glycerol 3-phosphate + acyl carrier protein | cytoplasm | 2.3.1.15 | H734_RS14735 or WP_003085061.1 or (H734_RS29880 and H734_RS11130) | -
1-hexadec-7-enoyl-sn-glycerol 3-phosphate O-acyltransferase (n-C16:1) | 1-hexadec-9-enoyl-sn-glycerol 3-phosphate + cis-hexadec-9-enoyl-[acyl-carrier protein] (n-C16:1) → acyl carrier protein + 1,2-dihexadec-9-enoyl-sn-glycerol 3-phosphate | cytoplasm | 2.3.1.51 | H734_RS08295 or H734_RS19980 or H734_RS26880 or WP_003120065.1 or H734_RS28735 | -
CDP-diacylglycerol synthetase (n-C16:1) | CTP + H+ + 1,2-dihexadec-9-enoyl-sn-glycerol 3-phosphate → CDP-1,2-dihexadec-9-enoylglycerol + Diphosphate | cytoplasm | 2.7.7.41 | WP_003089962.1 or H734_RS08290 or WP_003092388.1 or H734_RS14625 | -
Phosphatidylglycerol synthase (n-C16:1) | CDP-1,2-dihexadec-9-enoylglycerol + Glycerol 3-phosphate → CMP + H+ + Phosphatidylglycerophosphate (dihexadec-9-enoyl, n-C16:1) | cytoplasm | 2.7.8.5 | WP_003090349.1 or H734_RS08555 or H734_RS08320 | -
phosphatidylglycerol phosphate phosphatase (n-C16:1) | H2O + Phosphatidylglycerophosphate (dihexadec-9-enoyl, n-C16:1) → Phosphatidylglycerol (dihexadec-9-enoyl, n-C16:1) + phosphate | cytoplasm | 3.1.3.27 | H734_RS16700 or WP_003093304.1 | -
Phosphatidylserine syntase (n-C16:1) | CDP-1,2-dihexadec-9-enoylglycerol + L-serine → CMP + H+ + phosphatidylserine (dihexadec-9-enoyl, n-C16:1) | cytoplasm | 2.7.8.8 | H734_RS22260 | -
Phosphatidylserine decarboxylase (n-C16:1) | H+ + phosphatidylserine (dihexadec-9-enoyl, n-C16:1) → CO2 + phosphatidylethanolamine (dihexadec-9enoyl, n-C16:1) | cytoplasm | 4.1.1.65 | H734_RS23625 | -
Lysophospholipase L1 (2-acylglycerophosphotidate, n-C16:1) | 1-hexadec-9-enoyl-sn-glycerol 3-phosphate + H2O → Glycerol 3-phosphate + H+ + Hexadecenoate (n-C16:1) | cytoplasm | 3.1.1.5 | WP_003122122.1 or H734_RS12835 or WP_003451500.1 or H734_RS28475 | -
glycerol-3-phosphate acyltransferase (C18:0) | Glycerol 3-phosphate + Octadecanoyl-ACP (n-C18:0ACP) → 1-octadecanoyl-sn-glycerol 3-phosphate + acyl carrier protein | cytoplasm | 2.3.1.15 | H734_RS14735 or WP_003085061.1 or (H734_RS29880 and H734_RS11130) | -
stearoyl-1-acylglycerol-3-phosphate O-acyltransferase | 1-octadecanoyl-sn-glycerol 3-phosphate + Stearoyl-CoA (n-C18:0CoA) → CoA + 1,2-dioctadecanoyl-sn-glycerol 3-phosphate | cytoplasm | 2.3.1.51 | H734_RS28735 or WP_003120065.1 or H734_RS26880 or H734_RS19980 or H734_RS08295 | -
CDP-diacylglycerol synthetase (n-C18:0) | CTP + H+ + 1,2-dioctadecanoyl-sn-glycerol 3-phosphate → CDP-1,2-dioctadecanoylglycerol + Diphosphate | cytoplasm | 2.7.7.41 | WP_003092388.1 or H734_RS08290 or WP_003089962.1 or H734_RS14625 | -
Phosphatidylglycerol synthase (n-C18:0) | CDP-1,2-dioctadecanoylglycerol + Glycerol 3-phosphate → CMP + H+ + Phosphatidylglycerophosphate (dioctadecanoyl, n-C18:0) | cytoplasm | 2.7.8.5 | WP_003090349.1 or H734_RS08320 or H734_RS08555 | -
phosphatidylglycerol phosphate phosphatase (n-C18:0) | H2O + Phosphatidylglycerophosphate (dioctadecanoyl, n-C18:0) → Phosphatidylglycerol (dioctadecanoyl, n-C18:0) + phosphate | cytoplasm | 3.1.3.27 | H734_RS16700 or WP_003093304.1 | -
Phosphatidylserine syntase (n-C18:0) | CDP-1,2-dioctadecanoylglycerol + L-serine → CMP + H+ + phosphatidylserine (dioctadecanoyl, n-C18:0) | cytoplasm | 2.7.8.8 | H734_RS22260 | -
Phosphatidylserine decarboxylase (n-C18:0) | H+ + phosphatidylserine (dioctadecanoyl, n-C18:0) → CO2 + phosphatidylethanolamine (dioctadecanoyl, n-C18:0) | cytoplasm | 4.1.1.65 | H734_RS23625 | -
1-octadecanoyl-sn-glycerol 3-phosphate O-acyltransferase (n-C18:0) | 1-octadecanoyl-sn-glycerol 3-phosphate + Octadecanoyl-ACP (n-C18:0ACP) → acyl carrier protein + 1,2-dioctadecanoyl-sn-glycerol 3-phosphate | cytoplasm | 2.3.1.51 | H734_RS26880 or WP_003120065.1 or H734_RS19980 or H734_RS28735 or H734_RS08295 | -
Lysophospholipase L1 (2-acylglycerophosphotidate, n-C18:0) | 1-octadecanoyl-sn-glycerol 3-phosphate + H2O → Glycerol 3-phosphate + H+ + octadecanoate (n-C18:0) | cytoplasm | 3.1.1.5 | H734_RS28475 or WP_003451500.1 or H734_RS12835 or WP_003122122.1 | -
glycerol-3-phosphate acyltransferase (C18:1) | Glycerol 3-phosphate + cis-octadec-11-enoyl-[acyl-carrier protein] (n-C18:1) → 1-octadec-11-enoyl-sn-glycerol 3-phosphate + acyl carrier protein | cytoplasm | 2.3.1.15 | WP_003085061.1 or H734_RS14735 or (H734_RS11130 and H734_RS29880) | -
1-octadec-7-enoyl-sn-glycerol 3-phosphate O-acyltransferase (n-C18:1) | 1-octadec-11-enoyl-sn-glycerol 3-phosphate + cis-octadec-11-enoyl-[acyl-carrier protein] (n-C18:1) → acyl carrier protein + 1,2-dioctadec-11-enoyl-sn-glycerol 3-phosphate | cytoplasm | 2.3.1.51 | H734_RS08295 or H734_RS28735 or WP_003120065.1 or H734_RS26880 or H734_RS19980 | -
CDP-diacylglycerol synthetase (n-C18:1) | CTP + H+ + 1,2-dioctadec-11-enoyl-sn-glycerol 3-phosphate → CDP-1,2-dioctadec-11-enoylglycerol + Diphosphate | cytoplasm | 2.7.7.41 | WP_003089962.1 or WP_003092388.1 or H734_RS08290 or H734_RS14625 | -
Phosphatidylglycerol synthase (n-C18:1) | CDP-1,2-dioctadec-11-enoylglycerol + Glycerol 3-phosphate → CMP + H+ + Phosphatidylglycerophosphate (dioctadec-11-enoyl, n-C18:1) | cytoplasm | 2.7.8.5 | WP_003090349.1 or H734_RS08555 or H734_RS08320 | -
phosphatidylglycerol phosphate phosphatase (n-C18:1) | H2O + Phosphatidylglycerophosphate (dioctadec-11-enoyl, n-C18:1) → Phosphatidylglycerol (dioctadec-11-enoyl, n-C18:1) + phosphate | cytoplasm | 3.1.3.27 | WP_003093304.1 or H734_RS16700 | -
Phosphatidylserine syntase (n-C18:1) | CDP-1,2-dioctadec-11-enoylglycerol + L-serine → CMP + H+ + phosphatidylserine (dioctadec-11-enoyl, n-C18:1) | cytoplasm | 2.7.8.8 | H734_RS22260 | -
Phosphatidylserine decarboxylase (n-C18:1) | H+ + phosphatidylserine (dioctadec-11-enoyl, n-C18:1) → CO2 + phosphatidylethanolamine (dioctadec-11-enoyl, n-C18:1) | cytoplasm | 4.1.1.65 | H734_RS23625 | -
Lysophospholipase L1 (2-acylglycerophosphotidate, n-C18:1) | 1-octadec-11-enoyl-sn-glycerol 3-phosphate + H2O → Glycerol 3-phosphate + H+ + octadecenoate (n-C18:1) | cytoplasm | 3.1.1.5 | WP_003122122.1 or H734_RS12835 or WP_003451500.1 or H734_RS28475 | -
anteisopentadecanoyl-glycerol-3-phosphate O-acyltransferase | fa4coa,Anteiso-C15:0 CoA Anteisopentadecanoyl-CoA + Glycerol 3-phosphate + H+ → 1-anteisopentadecanoyl-sn-glycerol 3-phosphate (12-methyl-tetradecanoyl, anteiso-C15) + CoA | cytoplasm | 2.3.1.15 | H734_RS14735 or WP_003085061.1 or (H734_RS11130 and H734_RS29880) | -
anteisopentadecanoyl-1-acylglycerol-3-phosphate O-acyltransferase | 1-anteisopentadecanoyl-sn-glycerol 3-phosphate (12-methyl-tetradecanoyl, anteiso-C15) + fa4coa,Anteiso-C15:0 CoA Anteisopentadecanoyl-CoA → CoA + H+ + 1,2-dianteisopentadecanoyl-sn-glycerol 3-phosphate (12-methyl-tetradecanoyl, anteiso-C15) | cytoplasm | 2.3.1.51 | H734_RS28735 or WP_003120065.1 or H734_RS26880 or H734_RS19980 or H734_RS08295 | -
anteisopentadecanoyl-phosphatidate cytidylyltransferase | CTP + H+ + 1,2-dianteisopentadecanoyl-sn-glycerol 3-phosphate (12-methyl-tetradecanoyl, anteiso-C15) → CDP-1,2-dianteisopentadecanoylglycerol (12-methyl-tetradecanoyl, anteiso-C15) + Diphosphate | cytoplasm | 2.7.7.41 | WP_003089962.1 or WP_003092388.1 or H734_RS08290 or H734_RS14625 | -
anteisopentadecanoyl-CDPdiacylglycerolsn-glycerol-3-phosphate 3-phosphatidyltransferase | CDP-1,2-dianteisopentadecanoylglycerol (12-methyl-tetradecanoyl, anteiso-C15) + Glycerol 3-phosphate → CMP + H+ + Phosphatidylglycerophosphate (12-methyl-tetradecanoyl, anteiso-C15) | cytoplasm | 2.7.8.5 | WP_003090349.1 or H734_RS08555 or H734_RS08320 | -
anteisopentadecanoyl-Phosphatidylglycerophosphate phosphohydrolase | H2O + Phosphatidylglycerophosphate (12-methyl-tetradecanoyl, anteiso-C15) → Phosphatidylglycerol (12-methyl-tetradecanoyl, anteiso-C15) + phosphate | cytoplasm | 3.1.3.27 | WP_003093304.1 or H734_RS16700 | -
anteisopentadecanoyl-CDPdiacylglycerol-serine O-phosphatidyltransferase | CDP-1,2-dianteisopentadecanoylglycerol (12-methyl-tetradecanoyl, anteiso-C15) + L-serine → CMP + H+ + Phosphatidylserine (12-methyl-tetradecanoyl, anteiso-C15) | cytoplasm | 2.7.8.8 | H734_RS22260 | -
anteisopentadecanoyl-phosphatidylserine decarboxylase | H+ + Phosphatidylserine (12-methyl-tetradecanoyl, anteiso-C15) → CO2 + Phosphatidylethanolamine (12-methyl-tetradecanoyl, anteiso-C15) | cytoplasm | 4.1.1.65 | H734_RS23625 | -
anteisoheptadecanoyl-glycerol-3-phosphate O-acyltransferase | fa12coa,Anteiso-C17:0 CoA Anteisoheptadecanoyl-CoA + Glycerol 3-phosphate → 1-anteisoheptadecanoyl-sn-glycerol 3-phosphate (14-methyl-hexadecanoyl, anteiso-C17) + CoA | cytoplasm | 2.3.1.15 | WP_003085061.1 or H734_RS14735 or (H734_RS29880 and H734_RS11130) | -
anteisoheptadecanoyl-1-acylglycerol-3-phosphate O-acyltransferase | 1-anteisoheptadecanoyl-sn-glycerol 3-phosphate (14-methyl-hexadecanoyl, anteiso-C17) + fa12coa,Anteiso-C17:0 CoA Anteisoheptadecanoyl-CoA → CoA + 1,2-dianteisoheptadecanoyl-sn-glycerol 3-phosphate (14-methyl-hexadecanoyl, anteiso-C17) | cytoplasm | 2.3.1.51 | H734_RS08295 or H734_RS28735 or H734_RS26880 or WP_003120065.1 or H734_RS19980 | -
anteisoheptadecanoyl-phosphatidate cytidylyltransferase | CTP + H+ + 1,2-dianteisoheptadecanoyl-sn-glycerol 3-phosphate (14-methyl-hexadecanoyl, anteiso-C17) → CDP-1,2-dianteisoheptadecanoylglycerol (14-methyl-hexadecanoyl, anteiso-C17) + Diphosphate | cytoplasm | 2.7.7.41 | H734_RS14625 or H734_RS08290 or WP_003092388.1 or WP_003089962.1 | -
anteisoheptadecanoyl-CDPdiacylglycerolsn-glycerol-3-phosphate 3-phosphatidyltransferase | CDP-1,2-dianteisoheptadecanoylglycerol (14-methyl-hexadecanoyl, anteiso-C17) + Glycerol 3-phosphate → CMP + H+ + Phosphatidylglycerophosphate (14-methyl-hexadecanoyl, anteiso-C17) | cytoplasm | 2.7.8.5 | WP_003090349.1 or H734_RS08320 or H734_RS08555 | -
anteisoheptadecanoyl-Phosphatidylglycerophosphate phosphohydrolase | H2O + Phosphatidylglycerophosphate (14-methyl-hexadecanoyl, anteiso-C17) → Phosphatidylglycerol (14-methyl-hexadecanoyl, anteiso-C17) + phosphate | cytoplasm | 3.1.3.27 | H734_RS16700 or WP_003093304.1 | -
anteisoheptadecanoyl-CDPdiacylglycerol-serine O-phosphatidyltransferase | CDP-1,2-dianteisoheptadecanoylglycerol (14-methyl-hexadecanoyl, anteiso-C17) + L-serine → CMP + H+ + Phosphatidylserine (14-methyl-hexadecanoyl, anteiso-C17) | cytoplasm | 2.7.8.8 | H734_RS22260 | -
anteisoheptadecanoyl-phosphatidylserine decarboxylase | H+ + Phosphatidylserine (14-methyl-hexadecanoyl, anteiso-C17) → CO2 + Phosphatidylethanolamine (14-methyl-hexadecanoyl, anteiso-C17) | cytoplasm | 4.1.1.65 | H734_RS23625 | -
isotetradecanoyl-glycerol-3-phosphate O-acyltransferase | Glycerol 3-phosphate + H+ + fa1coa,Iso-C14:0 CoA Isotetradecanoyl-CoA → 1-isotetradecanoyl-sn-glycerol 3-phosphate (12-methyl-tridecanoyl, iso-C14) + CoA | cytoplasm | 2.3.1.15 | WP_003085061.1 or H734_RS14735 or (H734_RS29880 and H734_RS11130) | -
isotetradecanoyl-1-acylglycerol-3-phosphate O-acyltransferase | 1-isotetradecanoyl-sn-glycerol 3-phosphate (12-methyl-tridecanoyl, iso-C14) + fa1coa,Iso-C14:0 CoA Isotetradecanoyl-CoA → CoA + H+ + 1,2-diisotetradecanoyl-sn-glycerol 3-phosphate (12-methyl-tridecanoyl, iso-C14) | cytoplasm | 2.3.1.51 | H734_RS08295 or H734_RS28735 or H734_RS19980 or H734_RS26880 or WP_003120065.1 | -

Subsystem: Glycerophospholipid metabolism